Pentose and glucuronate interconversions in Glaesserella parasuis SH0165
Subsystem of KBase model GCF_000021885.1, a genome-scale metabolic model of Glaesserella parasuis SH0165. It holds 4 reactions and 3 genes.
The model file names no subsystems; reactions are grouped by the subsystem or pathway that their identifiers have in BiGG, VMH, KEGG or MetaCyc, so a group may be only a fragment of its pathway.

- L-ribulose-5-phosphate ⇌ D-Xylulose5-phosphate in the cytosol. L-ribulose-5-phosphate 4-epimerase (EC 5.1.3.4), encoded by HAPS_RS08680. KEGG R05850.
- UTP + Glucose-1-phosphate ⇌ PPi + UDP-glucose in the cytosol. UTP:alpha-D-glucose-1-phosphate uridylyltransferase (EC 2.7.7.9), encoded by HAPS_RS02285. KEGG R00289.
- NADP + 3-Dehydro-L-gulonate ⇌ NADPH + H+ + 2,3-Dioxo-L-gulonate in the cytosol. 3-Dehydro-L-gulonate:NADP+ 2-oxidoreductase (EC 1.1.1.130), encoded by HAPS_RS08825. KEGG R02639.
- NAD + 3-Dehydro-L-gulonate ⇌ NADH + H+ + 2,3-Dioxo-L-gulonate in the cytosol. 3-Dehydro-L-gulonate:NAD+ 2-oxidoreductase (EC 1.1.1.130), encoded by HAPS_RS08825. KEGG R02637.